One subsystem of Generated from BioCyc Pathway/Genome Database (eriwitt/SBMLComp), a genome-scale metabolic model of an organism or community that the file does not name: 6 reactions and 5 genes.
The model file names no subsystems; reactions are grouped by the subsystem or pathway that their identifiers have in BiGG, VMH, KEGG or MetaCyc, so a group may be only a fragment of its pathway.

1. 3-DEHYDROQUINATE-DEHYDRATASE-RXN, EC 4.2.1.10
   3-dehydroquinate → H2O + 3-dehydroshikimate  (CCO-CYTOSOL)
   Genes: Sfum_2722

2. Shikimate:NADP+ 5-oxidoreductase, EC 1.1.1.25
   H+ + 3-dehydroshikimate + NADPH → shikimate + NADP+  (CCO-CYTOSOL)
   Genes: Sfum_2721

3. ATP:shikimate 3-phosphotransferase, EC 2.7.1.71
   shikimate + ATP → H+ + shikimate 3-phosphate + ADP  (CCO-CYTOSOL)
   Genes: Sfum_1639

4. 2.5.1.19-RXN
   shikimate 3-phosphate + phosphoenolpyruvate → 5-enolpyruvoyl-shikimate 3-phosphate + phosphate  (CCO-CYTOSOL)
   Genes: Sfum_2720

5. 5-O-(1-Carboxyvinyl)-3-phosphoshikimate phosphate-lyase, EC 4.2.3.5
   5-enolpyruvoyl-shikimate 3-phosphate → phosphate + chorismate  (CCO-CYTOSOL)
   Genes: Sfum_0041

6. RXN-7968-SHIKIMATE/NAD//3-DEHYDRO-SHIKIMATE/NADH/PROTON.47., EC 1.1.1.282
   shikimate + NAD+ → 3-dehydroshikimate + NADH + H+  (CCO-CYTOSOL)

Subsystem: PWY-6163, ARO-PWY, COMPLETE-ARO-PWY